Cardiolipin Biosynthesis CL(15:0/18:0/i-19:0/i-22:0) (SMP0662393)

Organism: Rattus norvegicus
Category: Metabolite Pathway / Metabolic
Propagated by homology from SMP0221877

Description
Cardiolipin (CL) is an important component of the inner mitochondrial membrane where it constitutes about 20% of the total lipid composition. It is essential for the optimal function of numerous enzymes that are involved in mitochondrial energy metabolism (Wikipedia). Cardiolipin biosynthesis occurs mainly in the mitochondria, but there also exists an alternative synthesis route for CDP-diacylglycerol that takes place in the endoplasmic reticulum. This second route may supplement this pathway. All membrane-localized enzymes are coloured dark green in the image. First, dihydroxyacetone phosphate (or glycerone phosphate) from glycolysis is used by the cytosolic enzyme glycerol-3-phosphate dehydrogenase [NAD(+)] to synthesize sn-glycerol 3-phosphate. Second, the mitochondrial outer membrane enzyme glycerol-3-phosphate acyltransferase esterifies an acyl-group to the sn-1 position of sn-glycerol 3-phosphate to form 1-acyl-sn-glycerol 3-phosphate (lysophosphatidic acid or LPA). Third, the enzyme 1-acyl-sn-glycerol-3-phosphate acyltransferase converts LPA into phosphatidic acid (PA or 1,2-diacyl-sn-glycerol 3-phosphate) by esterifying an acyl-group to the sn-2 position of the glycerol backbone. PA is then transferred to the inner mitochondrial membrane to continue cardiolipin synthesis. Fourth, magnesium-dependent phosphatidate cytidylyltransferase catalyzes the conversion of PA into CDP-diacylglycerol. Fifth, CDP-diacylglycerol--glycerol-3-phosphate 3-phosphatidyltransferase synthesizes phosphatidylglycerophosphate (PGP). Sixth, phosphatidylglycerophosphatase and protein-tyrosine phosphatase dephosphorylates PGP to form phosphatidylglycerol (PG). Last, cardiolipin synthase catalyzes the synthesis of cardiolipin by transferring a phosphatidyl group from a second CDP-diacylglycerol to PG. It requires a divalent metal cation cofactor.

References
PMID 15057822, PMID 22673903, PMID 15489334, PMID 15632090